iCbes, Genome-scale metabolic model of Cladicellulosiruptor bescii (zhanglab/GEM-iCbes): "Selenocompound metabolism"
Organism: an organism or community that the file does not name
4 reactions and 6 genes.

1. ATP:selenate adenylyltransferase, EC 2.7.7.4
   ATP + 2 H+ + Selenate <=> Diphosphate + Adenylylselenate  (cytosol)
   Genes: Athe_1194 and Athe_1193

2. O-phosphorylhomoserine:selenocysteine Se-(3-amino-3-carboxypropyl)transferase, EC 2.5.1.48
   L-Selenocysteine + O-Phosphorylhomoserine <=> Orthophosphate + L-Selenocystathionine  (cytosol)
   Genes: Athe_1190 or Athe_1124

3. O4-succinyl-L-homoserine:L-selenocysteine Se-(3-amino-3-carboxypropyl)transferase, EC 2.5.1.48
   O-Succinyl-L-homoserine + L-Selenocysteine <=> Succinate + H+ + L-Selenocystathionine  (cytosol)
   Genes: Athe_1190 or Athe_1124

4. 5-methyltetrahydropteroyltri-L-glutamate:L-selenohomocysteine Se-methyltransferase, EC 2.1.1.13, 2.1.1.14
   5-Methyltetrahydropteroyltri-L-glutamate + Selenohomocysteine <=> Tetrahydropteroyltri-L-glutamate + L-Selenomethionine  (cytosol)
   Genes: Athe_0324 or Athe_2549

Genes: Athe_1194, Athe_1193, Athe_1190, Athe_1124, Athe_0324, Athe_2549